One subsystem of Lactobacillus fermentum strain NCC2970 (Tjmoutinho/Lactobacillus), a genome-scale metabolic model of Limosilactobacillus fermentum: 6 reactions and 11 genes.
The model file names no subsystems; reactions are grouped by the subsystem or pathway that their identifiers have in BiGG, VMH, KEGG or MetaCyc, so a group may be only a fragment of its pathway.

1. (R)-Lactate:ferricytochrome-c 2-oxidoreductase, EC 1.1.2.4
   2 Cytochrome c3+ + D-Lactate ⇌ Pyruvate + 2 H+ + 2 Cytochrome c2+  (cytosol)
   Genes: 1613__SBML_DOTpSBML_DOT__peg_._115 or 1613__SBML_DOTpSBML_DOT__peg_._1568 or 1613__SBML_DOTpSBML_DOT__peg_._865 or 1613__SBML_DOTpSBML_DOT__peg_._967

2. (R)-Lactate:NAD+ oxidoreductase, EC 1.1.1.28
   NAD + D-Lactate ⇌ NADH + Pyruvate + H+  (cytosol)
   Genes: (1613__SBML_DOTpSBML_DOT__peg_._115 or 1613__SBML_DOTpSBML_DOT__peg_._1568 or 1613__SBML_DOTpSBML_DOT__peg_._865 or 1613__SBML_DOTpSBML_DOT__peg_._967) or (1613__SBML_DOTpSBML_DOT__peg_._115 or 1613__SBML_DOTpSBML_DOT__peg_._1568 or 1613__SBML_DOTpSBML_DOT__peg_._865 or 1613__SBML_DOTpSBML_DOT__peg_._967)

3. (S)-Lactate:ferricytochrome-c 2-oxidoreductase, EC 1.1.2.3
   2 Cytochrome c3+ + L-Lactate ⇌ Pyruvate + 2 H+ + 2 Cytochrome c2+  (cytosol)
   Genes: 1613__SBML_DOTpSBML_DOT__peg_._1292 or 1613__SBML_DOTpSBML_DOT__peg_._1522 or 1613__SBML_DOTpSBML_DOT__peg_._1759

4. oxaloacetate carboxy-lyase (pyruvate-forming), EC 1.1.1.38, 1.1.1.40, 4.1.1.112
   Oxaloacetate + H+ → CO2 + Pyruvate  (cytosol)
   Genes: 1613__SBML_DOTpSBML_DOT__peg_._219

5. diphosphate:acetate phosphotransferase, EC 2.7.2.12
   PPi + Acetate ⇌ Phosphate + Acetylphosphate  (cytosol)
   Genes: 1613__SBML_DOTpSBML_DOT__peg_._1236

6. (S)-lactate acetaldehyde-lyase (formate-forming), EC 4.1.2.36
   L-Lactate ⇌ Formate + Acetaldehyde  (cytosol)
   Genes: 1613__SBML_DOTpSBML_DOT__peg_._34 or 1613__SBML_DOTpSBML_DOT__peg_._830

Subsystem: Pyruvate metabolism